One subsystem of Lactobacillus fermentum strain 103 (Tjmoutinho/Lactobacillus), a genome-scale metabolic model of Limosilactobacillus fermentum: 15 reactions and 10 genes.
The model file names no subsystems; reactions are grouped by the subsystem or pathway that their identifiers have in BiGG, VMH, KEGG or MetaCyc, so a group may be only a fragment of its pathway.

1. UDPglucose 4-epimerase, EC 5.1.3.2
   UDP-glucose <-> UDP-galactose  (cytosol)
   Genes: 1613_._167_._peg_._556

2. UDP-D-galactopyranose furanomutase, EC 5.4.99.9
   UDP-galactose <-> UDP-D-galacto-1,4-furanose  (cytosol)
   Genes: 1613_._167_._peg_._361

3. UTP:alpha-D-galactose-1-phosphate uridylyltransferase, EC 2.7.7.10
   UTP + D-Galactose 1-phosphate <-> PPi + UDP-galactose  (cytosol)
   Genes: 1613_._167_._peg_._2206

4. D-Galactose 6-phosphate ketol-isomerase, EC 5.3.1.26
   6-Phospho-D-galactose <-> D-Tagatose 6-phosphate  (cytosol)
   Genes: 1613_._167_._peg_._1808

5. UTP:D-Tagatose 6-phosphate 1-phosphotransferase, EC 2.7.1.11
   UTP + D-Tagatose 6-phosphate <-> UDP + H+ + D-Tagatose 1,6-biphosphate  (cytosol)
   Genes: 1613_._167_._peg_._1033 or 1613_._167_._peg_._1788

6. CTP:D-Tagatose 6-phosphate 1-phosphotransferase, EC 2.7.1.11
   CTP + D-Tagatose 6-phosphate <-> H+ + CDP + D-Tagatose 1,6-biphosphate  (cytosol)
   Genes: 1613_._167_._peg_._1033 or 1613_._167_._peg_._1788

7. ATP:D-tagatose-6-phosphate 1-phosphotransferase, EC 2.7.1.11, 2.7.1.144, 2.7.1.56
   ATP + D-Tagatose 6-phosphate <-> ADP + H+ + D-Tagatose 1,6-biphosphate  (cytosol)
   Genes: (1613_._167_._peg_._1033 or 1613_._167_._peg_._1788) or 1613_._167_._peg_._2207

8. ITP:D-Tagatose 6-phosphate 1-phosphotransferase, EC 2.7.1.11
   ITP + D-Tagatose 6-phosphate <-> H+ + IDP + D-Tagatose 1,6-biphosphate  (cytosol)
   Genes: 1613_._167_._peg_._1033 or 1613_._167_._peg_._1788

9. a-galactosidase (stachyose), EC 3.2.1.22
   H2O + Stachyose -> Galactose + Melitose  (cytosol)
   Genes: 1613_._167_._peg_._2204

10. melibiose galactohydrolase, EC 3.2.1.22
   H2O + Melibiose <-> D-Glucose + Galactose  (cytosol)
   Genes: 1613_._167_._peg_._2204

11. ATP:D-galactose 1-phosphotransferase, EC 2.7.1.6
   ATP + Galactose <-> ADP + H+ + D-Galactose 1-phosphate  (cytosol)
   Genes: 1613_._167_._peg_._2207

12. Raffinose galactohydrolase, EC 3.2.1.22
   H2O + Melitose -> Sucrose + Galactose  (cytosol)
   Genes: 1613_._167_._peg_._2204

13. sucrose glucohydrolase, EC 3.2.1.10, 3.2.1.20, 3.2.1.48
   H2O + Sucrose -> D-Glucose + D-Fructose  (cytosol)
   Genes: 1613_._167_._peg_._1708

14. 2-dehydro-3-deoxy-D-galactonate-6-phosphate D-glyceraldehyde-3-phosphate-lyase (pyruvate-forming), EC 4.1.2.21, 4.1.2.55
   2-Dehydro-3-deoxy-D-galactonate 6-phosphate <-> Pyruvate + Glyceraldehyde3-phosphate  (cytosol)
   Genes: 1613_._167_._peg_._1029

15. rxn03838, EC 3.2.1.22
   H2O + Manninotriose -> Galactose + Melibiose  (cytosol)
   Genes: 1613_._167_._peg_._2204

Genes: 1613_._167_._peg_._1033, 1613_._167_._peg_._1788, 1613_._167_._peg_._2207, 1613_._167_._peg_._556, 1613_._167_._peg_._1708, 1613_._167_._peg_._361, 1613_._167_._peg_._1808, 1613_._167_._peg_._2204, 1613_._167_._peg_._2206, 1613_._167_._peg_._1029

Subsystem: Galactose metabolism